Mus musculus (SchroederLabWSU/ecMMU1868-TPS): genome-scale metabolic model of Mus musculus
File ecMMU1868n-pre_stage2.yml in the GitHub repository SchroederLabWSU/ecMMU1868-TPS.

The model has 25469 reactions, 7743 metabolites and 1868 genes. Metabolites by compartment: cytoplasm 4015, extracellular 1577, mitochondrion 691, endoplasmic_reticulum 571, peroxisome 313, lysosome 233, Golgi 227, nucleus 94, presynaptic cytoplasm 12, synaptic cleft 9, inner mitochondrial compartment 1.

Subsystems (reactions, genes):
- Transport, extracellular: 6163, 291
- Fatty acid oxidation: 2837, 84
- Reactions with no subsystem: 2036, 1850
- Exchange/demand reaction: 1785, 0
- Transport, mitochondrial: 1583, 54
- Drug metabolism: 1421, 65
- Fatty acid synthesis: 1091, 60
- Nucleotide interconversion: 488, 114
- Peptide metabolism: 484, 0
- Bile acid synthesis: 469, 75
- Miscellaneous: 409, 121
- Transport, endoplasmic reticular: 367, 16
- Transport, lysosomal: 335, 26
- Cholesterol metabolism: 317, 36
- Transport, peroxisomal: 263, 13
- Inositol phosphate metabolism: 253, 87
- Sphingolipid metabolism: 237, 123
- Steroid metabolism: 223, 69
- Arachidonic acid metabolism: 217, 53
- Tyrosine metabolism: 202, 51
- Eicosanoid metabolism: 198, 38
- Transport, golgi apparatus: 188, 13
- Starch and sucrose metabolism: 187, 28
- Glycerophospholipid metabolism: 170, 105
- Keratan sulfate degradation: 157, 11
- Androgen and estrogen synthesis and metabolism: 155, 55
- Glycolysis/gluconeogenesis: 151, 78
- Transport, nuclear: 135, 4
- Vitamin A metabolism: 119, 43
- Glycosphingolipid metabolism: 115, 51
- Valine, leucine, and isoleucine metabolism: 112, 40
- Chondroitin synthesis: 106, 41
- Tryptophan metabolism: 101, 46
- Pyruvate metabolism: 96, 41
- Keratan sulfate synthesis: 96, 19
- Pyrimidine catabolism: 93, 29
- Phenylalanine metabolism: 86, 33
- Lysine metabolism: 84, 38
- Pentose phosphate pathway: 83, 23
- Purine catabolism: 83, 29
- Folate metabolism: 83, 13
- Methionine and cysteine metabolism: 82, 34
- Propanoate metabolism: 81, 40
- Phosphatidylinositol phosphate metabolism: 80, 37
- Chondroitin sulfate degradation: 78, 10
- Arginine and proline metabolism: 76, 30
- Glycine, serine, alanine, and threonine metabolism: 74, 29
- Fructose and mannose metabolism: 66, 31
- Glutathione metabolism: 58, 20
- Aminosugar metabolism: 57, 31
- Urea cycle: 56, 23
- NAD metabolism: 54, 30
- Glyoxylate and dicarboxylate metabolism: 46, 29
- Blood group synthesis: 45, 10
- Linoleate metabolism: 45, 36
- Citric acid cycle: 44, 28
- Pyrimidine synthesis: 41, 21
- Cytochrome metabolism: 39, 26
- Oxidative phosphorylation: 39, 102
- Leukotriene metabolism: 39, 22
- Tetrahydrobiopterin metabolism: 34, 13
- Heparan sulfate degradation: 33, 6
- Galactose metabolism: 32, 18
- O-glycan metabolism: 30, 22
- Histidine metabolism: 26, 19
- Glutamate metabolism: 26, 15
- CoA synthesis: 26, 10
- Beta-Alanine metabolism: 22, 15
- Triacylglycerol synthesis: 22, 21
- Heme synthesis: 21, 10
- Purine synthesis: 21, 9
- Vitamin C metabolism: 21, 11
- N-glycan synthesis: 20, 5
- Alanine and aspartate metabolism: 19, 14
- Ubiquinone synthesis: 17, 5
- N-glycan degradation: 17, 11
- Vitamin D metabolism: 16, 2
- Taurine and hypotaurine metabolism: 14, 6
- Vitamin B2 metabolism: 13, 10
- Biotin metabolism: 12, 2
- Dietary fiber binding: 12, 0
- C5-branched dibasic acid metabolism: 12, 3
- Hyaluronan metabolism: 12, 7
- Vitamin B6 metabolism: 11, 4
- Butanoate metabolism: 10, 8
- Exchange and demand reactions: 10, 0
- Vitamin E metabolism: 9, 0
- Limonene and pinene degradation: 9, 3
- Heme degradation: 8, 6
- Squalene and cholesterol synthesis: 8, 6
- N-glycan metabolism: 8, 5
- ROS detoxification: 7, 4
- CoA catabolism: 7, 6
- D-alanine metabolism: 6, 3
- Thiamine metabolism: 6, 2
- Nucleotide salvage pathway: 3, 2
- R group synthesis: 2, 0
- Hippurate metabolism: 2, 0
- Lipoate metabolism: 2, 1
- Vitamin B12 metabolism: 1, 0
- Alkaloid synthesis: 1, 1
- Protein formation: 1, 0
- Nucleotide metabolism: 1, 1
- Nucleotide sugar metabolism: 1, 1

Biomass reaction Generic Human Biomass Reaction: 0.505626 L-Alanine [cytoplasm] + 0.35926 L-Arginine [cytoplasm] + 0.279425 L-Asparagine [cytoplasm] + 0.352607 L-Aspartate [cytoplasm] + 20.745 Adenosine Triphosphate [cytoplasm] + 0.1495 Cholesterol [cytoplasm] + 0.003145 Cardiolipin [cytoplasm] + 0.039036 Cytidine-5'-Triphosphate [cytoplasm] + 0.046571 L-Cysteine [cytoplasm] + 0.013183 Deoxyadenosine Triphosphate [nucleus] + 0.009442 Deoxycytidine-5'-Triphosphate [nucleus] + 0.009898 Deoxyguanosine-5'-Triphosphate [nucleus] + 0.013091 Deoxythymidine-5'-Triphosphate [nucleus] + 0.275194 D-Glucose 6-Phosphate [cytoplasm] + 0.325996 L-Glutamine [cytoplasm] + 0.385872 L-Glutamate [cytoplasm] + 0.538891 Glycine [cytoplasm] + 0.036117 Guanosine-5'-Triphosphate [cytoplasm] + 20.6508 Water [cytoplasm] + 0.126406 L-Histidine [cytoplasm] + 0.286078 L-Isoleucine [cytoplasm] + 0.545544 L-Leucine [cytoplasm] + 0.592114 L-Lysine [cytoplasm] + 0.153018 L-Methionine [cytoplasm] + 0.0273 1-Phosphatidyl-1D-Myo-Inositol [cytoplasm] + 2.625e-05 Phosphatidylcholine [cytoplasm] + 0.0535 Phosphatidylethanolamine [cytoplasm] + 0.0034 Phosphatidylglycerol [cytoplasm] + 0.259466 L-Phenylalanine [cytoplasm] + 0.412484 L-Proline [cytoplasm] + 0.912804 prot_standard [cytoplasm] + 0.02376 Phosphatidylserine [cytoplasm] + 0.392525 L-Serine [cytoplasm] + 0.01611 Sphingomyelin [cytoplasm] + 0.31269 L-Threonine [cytoplasm] + 0.013306 L-Tryptophan [cytoplasm] + 0.159671 L-Tyrosine [cytoplasm] + 0.053446 Uridine-5'-TrIphosphate [cytoplasm] + 0.352607 L-Valine [cytoplasm] => 20.6508 Adenosine Diphosphate [cytoplasm] + 20.6508 Proton [cytoplasm] + 20.6508 Orthophosphate [cytoplasm]